Cardiolipin Biosynthesis CL(18:2(9Z,12Z)/22:5(4Z,7Z,10Z,13Z,16Z)/20:5(5Z,8Z,11Z,14Z,17Z)/20:3(11Z,14Z,17Z)) (SMP0218635)

Organism: Homo sapiens
Category: Metabolic

Summary
Cardiolipin (CL) is an important component of the inner mitochondrial membrane where it constitutes about 20% of the total lipid composition. It is essential for the optimal function of numerous enzymes that are involved in mitochondrial energy metabolism (Wikipedia). Cardiolipin biosynthesis occurs mainly in the mitochondria, but there also exists an alternative synthesis route for CDP-diacylglycerol that takes place in the endoplasmic reticulum. This second route may supplement this pathway. All membrane-localized enzymes are coloured dark green in the image. First, dihydroxyacetone phosphate (or glycerone phosphate) from glycolysis is used by the cytosolic enzyme glycerol-3-phosphate dehydrogenase [NAD(+)] to synthesize sn-glycerol 3-phosphate. Second, the mitochondrial outer membrane enzyme glycerol-3-phosphate acyltransferase esterifies an acyl-group to the sn-1 position of sn-glycerol 3-phosphate to form 1-acyl-sn-glycerol 3-phosphate (lysophosphatidic acid or LPA). Third, the enzyme 1-acyl-sn-glycerol-3-phosphate acyltransferase converts LPA into phosphatidic acid (PA or 1,2-diacyl-sn-glycerol 3-phosphate) by esterifying an acyl-group to the sn-2 position of the glycerol backbone. PA is then transferred to the inner mitochondrial membrane to continue cardiolipin synthesis. Fourth, magnesium-dependent phosphatidate cytidylyltransferase catalyzes the conversion of PA into CDP-diacylglycerol. Fifth, CDP-diacylglycerol--glycerol-3-phosphate 3-phosphatidyltransferase synthesizes phosphatidylglycerophosphate (PGP). Sixth, phosphatidylglycerophosphatase and protein-tyrosine phosphatase dephosphorylates PGP to form phosphatidylglycerol (PG). Last, cardiolipin synthase catalyzes the synthesis of cardiolipin by transferring a phosphatidyl group from a second CDP-diacylglycerol to PG. It requires a divalent metal cation cofactor.

References
PMID 16678169, PMID 21173190, PMID 22409430, PMID 16460752, PMID 24549054, PMID 7772607, PMID 14702039, PMID 17974005